Cardiolipin Biosynthesis CL(16:0/17:0/17:0/18:2(9Z,11Z)) (SMP0223786)

Organism: Homo sapiens
Category: Metabolite Pathway / Metabolic

Summary
Cardiolipin (CL) is an important component of the inner mitochondrial membrane where it constitutes about 20% of the total lipid composition. It is essential for the optimal function of numerous enzymes that are involved in mitochondrial energy metabolism (Wikipedia). Cardiolipin biosynthesis occurs mainly in the mitochondria, but there also exists an alternative synthesis route for CDP-diacylglycerol that takes place in the endoplasmic reticulum. This second route may supplement this pathway. All membrane-localized enzymes are coloured dark green in the image. First, dihydroxyacetone phosphate (or glycerone phosphate) from glycolysis is used by the cytosolic enzyme glycerol-3-phosphate dehydrogenase [NAD(+)] to synthesize sn-glycerol 3-phosphate. Second, the mitochondrial outer membrane enzyme glycerol-3-phosphate acyltransferase esterifies an acyl-group to the sn-1 position of sn-glycerol 3-phosphate to form 1-acyl-sn-glycerol 3-phosphate (lysophosphatidic acid or LPA). Third, the enzyme 1-acyl-sn-glycerol-3-phosphate acyltransferase converts LPA into phosphatidic acid (PA or 1,2-diacyl-sn-glycerol 3-phosphate) by esterifying an acyl-group to the sn-2 position of the glycerol backbone. PA is then transferred to the inner mitochondrial membrane to continue cardiolipin synthesis. Fourth, magnesium-dependent phosphatidate cytidylyltransferase catalyzes the conversion of PA into CDP-diacylglycerol. Fifth, CDP-diacylglycerol--glycerol-3-phosphate 3-phosphatidyltransferase synthesizes phosphatidylglycerophosphate (PGP). Sixth, phosphatidylglycerophosphatase and protein-tyrosine phosphatase dephosphorylates PGP to form phosphatidylglycerol (PG). Last, cardiolipin synthase catalyzes the synthesis of cardiolipin by transferring a phosphatidyl group from a second CDP-diacylglycerol to PG. It requires a divalent metal cation cofactor.

Reactions among these elements
1. Dihydroxyacetone phosphate + NADH => Glycerol 3-phosphate + NAD; catalyst: Glycerol-3-phosphate dehydrogenase [NAD(+)], cytoplasmic (GPD1)

Proteins
Glycerol-3-phosphate dehydrogenase [NAD(+)], cytoplasmic (GPD1, P21695); 1-Acyl-sn-glycerol-3-phosphate acyltransferase epsilon (AGPAT5, Q9NUQ2); Phosphatidate cytidylyltransferase 2 (CDS2, O95674); CDP-diacylglycerol--glycerol-3-phosphate 3-phosphatidyltransferase, mitochondrial (PGS1, Q32NB8); Phosphatidylglycerophosphatase and protein-tyrosine phosphatase 1 (PTPMT1, Q8WUK0); Cardiolipin synthase (CRLS1, Q9UJA2); Glycerol-3-phosphate acyltransferase

Genes in the diagram
GPAM

Metabolites
CDP-DG(14:0/14:0); CDP-DG(16:0/14:0); Coenzyme A; Cytidine monophosphate; Cytidine triphosphate; Dihydroxyacetone phosphate; Glycerol 3-phosphate; Hydrogen Ion; LysoPA(16:0/0:0); NAD; NADH; Oleoyl-CoA; PA(16:0/14:0); PG(16:0/16:0); PGP(16:0/14:0); Phosphate; Pyrophosphate; Tetradecanoyl-CoA ; Water

References
PMID 16678169, PMID 21173190, PMID 22409430, PMID 16460752, PMID 24549054, PMID 7772607, PMID 14702039, PMID 17974005